One subsystem of Path2Models BMID000000141215, a genome-scale metabolic model of Acetobacter pasteurianus IFO 3283-26: 3 reactions and 2 genes.
The model assigns no subsystems; reactions are grouped by the KEGG pathway of their KEGG reaction, so a group may be only a fragment of its pathway. Arrows are two-way because the pipeline did not curate directions.

1. R08042, EC 1.-.-.-
   H2O + 2-hydroxylamino-4,6-dinitrotoluene + 2 NAD(+) <-> 2 H(+) + 2 NADH(2-) + 2,4,6-trinitrotoluene  (intracellular)
   Genes: APA26_08130 or APA26_13160

2. R08017, EC 1.-.-.-
   2 H(+) + 2 NADH(2-) + 2,4,6-trinitrotoluene <-> 4-hydroxylamino-2,6-dinitrotoluene + H2O + 2 NAD(+)  (intracellular)
   Genes: APA26_08130 or APA26_13160

3. R08014, EC 1.-.-.-, 1.7.1.-
   2 H(+) + 2,4,6-trinitrotoluene + 2 NADPH <-> 4-hydroxylamino-2,6-dinitrotoluene + H2O + 2 NADP(+)  (intracellular)
   Genes: APA26_08130 or APA26_13160

Subsystem: Nitrotoluene degradation